170 (SBRG/bigg_models): Transport, Outer Membrane
Organism: an organism or community that the file does not name
47 reactions and 25 genes.

1. 1,4-alpha-D-glucan transport via diffusion (extracellular to periplasm) irreversible, EC 2.4.1.161
   1,4-alpha-D-glucan [extracellular] => 1,4-alpha-D-glucan [periplasm]
   Genes: Y75_p3923

2. N-acetylneuraminate transport via diffusion (extracellular to periplasm)
   N-Acetylneuraminate [extracellular] <=> N-Acetylneuraminate [periplasm]
   Genes: Y75_p4197 or Y75_p0901 or Y75_p2176

3. Adenosine transport via diffusion (extracellular to periplasm)
   Adenosine [extracellular] <=> Adenosine [periplasm]
   Genes: Y75_p0399

4. Adenosylcobalimin transport via ton system (extermal)
   H+ [periplasm] + Adenosylcobalamin [extracellular] => Adenosylcobalamin [periplasm] + H+ [cytosol]
   Genes: Y75_p3222 and (Y75_p1226 and Y75_p2933 and Y75_p2934)

5. Aerobactin secretion (to extracellular)
   aerobactin minus Fe3 [periplasm] + H+ [periplasm] => aerobactin minus Fe3 [extracellular] + H+ [cytosol]

6. Aerobactin transport via ton system (extracellular)
   Aerobactin [extracellular] + H+ [periplasm] => H+ [cytosol] + Aerobactin [periplasm]

7. Cobinamide transport via ton system (extermal)
   Cobinamide [extracellular] + H+ [periplasm] => Cobinamide [periplasm] + H+ [cytosol]
   Genes: Y75_p3222 and (Y75_p1226 and Y75_p2933 and Y75_p2934)

8. Cob(1)alamin transport via ton system (extermal)
   Cob(I)alamin [extracellular] + H+ [periplasm] => H+ [cytosol] + Cob(I)alamin [periplasm]
   Genes: Y75_p3222 and (Y75_p1226 and Y75_p2933 and Y75_p2934)

9. Chloramphenicol transport via TolC system
   Chloramphenicol [periplasm] + H+ [periplasm] => H+ [cytosol] + Chloramphenicol [extracellular]
   Genes: Y75_p0450 and Y75_p2422 and Y75_p2961

10. Coprogen transport via ton system (extracellular)
   coprogen [extracellular] + H+ [periplasm] => H+ [cytosol] + coprogen [periplasm]
   Genes: Y75_p1072 and (Y75_p1226 and Y75_p2933 and Y75_p2934)

11. Copper transport out via proton antiport
   H+ [extracellular] + Cu+ [cytosol] => H+ [cytosol] + Cu+ [extracellular]
   Genes: Y75_p0559 and Y75_p0560 and Y75_p0561 and Y75_p0562

12. Deoxyadenosine transport via diffusion (extracellular to periplasm)
   Deoxyadenosine [extracellular] <=> Deoxyadenosine [periplasm]
   Genes: Y75_p0399

13. Deoxycytidine transport via diffusion (extracellular to periplasm)
   Deoxycytidine [extracellular] <=> Deoxycytidine [periplasm]
   Genes: Y75_p0399

14. Fatty acid (dodecanoate) transport via facilitated irreversible diffusion (extracellular to periplasm)
   Dodecanoate (n-C12:0) [extracellular] => Dodecanoate (n-C12:0) [periplasm]
   Genes: Y75_p2310

15. Doxorubicin transport via TolC system
   H+ [periplasm] + doxorubicin [periplasm] => doxorubicin [extracellular] + H+ [cytosol]
   Genes: Y75_p0450 and Y75_p2422 and Y75_p2961

16. Deoxyuridine transport via diffusion (extracellular to periplasm)
   Deoxyuridine [extracellular] <=> Deoxyuridine [periplasm]
   Genes: Y75_p0399

17. Ferric-dicitrate transport via ton system (extracellular)
   Fe(III)dicitrate [extracellular] + H+ [periplasm] => H+ [cytosol] + Fe(III)dicitrate [periplasm]
   Genes: Y75_p4174 and (Y75_p1226 and Y75_p2933 and Y75_p2934)

18. Ferric 2,3-dihydroxybenzoylserine transport via ton system (extracellular)
   ferric 2,3-dihydroxybenzoylserine [extracellular] + H+ [periplasm] => H+ [cytosol] + ferric 2,3-dihydroxybenzoylserine [periplasm]
   Genes: (Y75_p0778 and (Y75_p1226 and Y75_p2933 and Y75_p2934)) or (Y75_p2117 and (Y75_p1226 and Y75_p2933 and Y75_p2934))

19. Fe(III)hydroxamine transport via ton system (extracellular)
   H+ [periplasm] + Fe(III)hydroxamate [extracellular] => Fe(III)hydroxamate [periplasm] + H+ [cytosol]
   Genes: Y75_p0147 and (Y75_p1226 and Y75_p2933 and Y75_p2934)

20. Ferrichrome transport via ton system (extracellular)
   Ferrichrome [extracellular] + H+ [periplasm] => Ferrichrome [periplasm] + H+ [cytosol]
   Genes: Y75_p0147 and (Y75_p1226 and Y75_p2933 and Y75_p2934)

21. Fe-enterobactin transport via ton system (extracellular)
   H+ [periplasm] + Fe-enterobactin [extracellular] => Fe-enterobactin [periplasm] + H+ [cytosol]
   Genes: Y75_p0572 and (Y75_p1226 and Y75_p2933 and Y75_p2934)

22. Ferroxamine transport via ton system (extracellular)
   ferroxamine [extracellular] + H+ [periplasm] => H+ [cytosol] + ferroxamine [periplasm]
   Genes: Y75_p0147 and (Y75_p1226 and Y75_p2933 and Y75_p2934)

23. Fusidic acid transport via TolC system
   H+ [periplasm] + fusidic acid [periplasm] => fusidic acid [extracellular] + H+ [cytosol]
   Genes: Y75_p0450 and Y75_p2422 and Y75_p2961

24. GLCtexi
   D-Glucose [extracellular] => D-Glucose [periplasm]
   Genes: Y75_p3923

25. Guanine transport via diffusion (extracellular to periplasm)
   Guanine [extracellular] <=> Guanine [periplasm]
   Genes: Y75_p0399

26. Hexadecanoate transport via facilitated irreversible diffusion (extracellular to periplasm)
   Hexadecanoate (n-C16:0) [extracellular] => Hexadecanoate (n-C16:0) [periplasm]
   Genes: Y75_p2310

27. Hexadecenoate transport via facilitated irreversible diffusion (extracellular to periplasm)
   Hexadecenoate (n-C16:1) [extracellular] => Hexadecenoate (n-C16:1) [periplasm]
   Genes: Y75_p2310

28. Inosine transport via diffusion (extracellular to periplasm)
   Inosine [extracellular] <=> Inosine [periplasm]
   Genes: Y75_p0399

29. Maltohexaose transport via diffusion (extracellular to periplasm) irreversible
   Maltohexaose [extracellular] => Maltohexaose [periplasm]
   Genes: Y75_p3923

30. MaltopentaoseMaltotriose transport via diffusion (extracellular to periplasm) irreversible
   Maltopentaose [extracellular] => Maltopentaose [periplasm]
   Genes: Y75_p3923

31. Maltotriose transport via diffusion (extracellular to periplasm) irreversible
   Maltotriose [extracellular] => Maltotriose [periplasm]
   Genes: Y75_p3923

32. MaltotetraoseMaltotriose transport via diffusion (extracellular to periplasm) irreversible
   Maltotetraose [extracellular] => Maltotetraose [periplasm]
   Genes: Y75_p3923

33. MaltoseMaltotriose transport via diffusion (extracellular to periplasm) irreversible
   Maltose [extracellular] => Maltose [periplasm]
   Genes: Y75_p3923

34. Minocycline transport via TolC system
   H+ [periplasm] + minocycline [periplasm] => H+ [cytosol] + minocycline [extracellular]
   Genes: Y75_p0450 and Y75_p2422 and Y75_p2961

35. Myo-inositol phosphate transport via diffusion (extracellular to periplasm)
   myo-Inositol hexakisphosphate [extracellular] => myo-Inositol hexakisphosphate [periplasm]

36. Octadecanoate transport via facilitated irreversible diffusion (extracellular to periplasm)
   octadecanoate (n-C18:0) [extracellular] => octadecanoate (n-C18:0) [periplasm]
   Genes: Y75_p2310

37. Octadecenoate (n-C18:1) transport via facilitated irreversible diffusion (extracellular to periplasm)
   octadecenoate (n-C18:1) [extracellular] => octadecenoate (n-C18:1) [periplasm]
   Genes: Y75_p2310

38. Protoheme transport irreversible out via diffusion (periplasm to extracellular)
   Protoheme [periplasm] => Protoheme [extracellular]

39. Tetradecanoate transport via facilitated irreversible diffusion (extracellular to periplasm)
   tetradecanoate (n-C14:0) [extracellular] => tetradecanoate (n-C14:0) [periplasm]
   Genes: Y75_p2310

40. Tetradecenoate transport via facilitated irreversible diffusion (extracellular to periplasm)
   tetradecenoate (n-C14:1) [extracellular] => tetradecenoate (n-C14:1) [periplasm]
   Genes: Y75_p2310

41. Tetracycline transport via TolC system
   tetracycline [periplasm] + H+ [periplasm] => tetracycline [extracellular] + H+ [cytosol]
   Genes: Y75_p0450 and Y75_p2422 and Y75_p2961

42. Uridine transport via diffusion (extracellular to periplasm)
   Uridine [extracellular] <=> Uridine [periplasm]
   Genes: Y75_p0399

43. 4-hydroxyphenylacetate transport via diffusion (extracellular to periplasm)
   4-Hydroxyphenylacetate [extracellular] <=> 4-Hydroxyphenylacetate [periplasm]
   Genes: Y75_p0232 or Y75_p0901 or Y75_p1353 or Y75_p2176

44. Novobiocin transport via diffusion (extracellular to periplasm)
   novobiocin [extracellular] <=> novobiocin [periplasm]
   Genes: none (spontaneous)

45. Novobiocin transport via TolC system
   novobiocin [periplasm] + H+ [periplasm] => H+ [cytosol] + novobiocin [extracellular]
   Genes: Y75_p0450 and Y75_p2422 and Y75_p2961

46. Rifampin transport via diffusion (extracellular to periplasm)
   rifampin [extracellular] <=> rifampin [periplasm]
   Genes: none (spontaneous)

47. Rifampin transport via TolC system
   H+ [periplasm] + rifampin [periplasm] => H+ [cytosol] + rifampin [extracellular]
   Genes: Y75_p0450 and Y75_p2422 and Y75_p2961

Genes: Y75_p3923, Y75_p4197, Y75_p0901, Y75_p2176, Y75_p0399, Y75_p3222, Y75_p1226, Y75_p2933, Y75_p2934, Y75_p0450, Y75_p2422, Y75_p2961, Y75_p1072, Y75_p0559, Y75_p0560, Y75_p0561, Y75_p0562, Y75_p2310, Y75_p4174, Y75_p0778, Y75_p2117, Y75_p0147, Y75_p0572, Y75_p0232, Y75_p1353